AGORA2 Helicobacter pylori BCS100H1: Glutathione metabolism
Organism: Helicobacter pylori BCS100H1
8 reactions and 5 genes.
Reactions are grouped by the subsystem they have in other AGORA2 strains.

- L-3-Cyanoalanine + L-glutamate + H+ <=> gamma-Glutamyl-beta-cyanoalanine + H2O in the cytoplasm. (5-Glutamyl)-peptide:amino-acid 5-glutamyltransferase (EC 2.3.2.2), encoded by HPBCS100H1_RS00915. MetaNetX MNXR74185.
- L-3-Cyanoalanine + L-glutamate + 2 H+ => gamma-Glutamyl-3-aminopropiononitrile + CO2 + H2O in the cytoplasm. (5-Glutamyl)-peptide:amino-acid 5-glutamyltransferase (EC 2.3.2.2), encoded by HPBCS100H1_RS00915. MetaNetX MNXR79647.
- L-cysteinylglycine + H2O => L-cysteine + Glycine in the cytoplasm. Alanyl Aminopeptidase (Cys-Gly) (EC 3.4.11.1, 3.4.11.2, 3.4.11.23, 3.4.13.-, 3.4.13.18), encoded by HPBCS100H1_RS04165 or HPBCS100H1_RS04750. Rhea 28786; KEGG R00899; MetaNetX MNXR95828.
- ATP + L-cysteine + L-glutamate => ADP + gamma-L-Glutamyl-L-cysteine + H+ + phosphate in the cytoplasm. Gamma-Glutamylcysteine Synthetase (EC 6.3.2.2), no gene assigned. Rhea 13288; KEGG R00894; MetaNetX MNXR100074.
- ATP + gamma-L-Glutamyl-L-cysteine + Glycine => ADP + Reduced glutathione + H+ + phosphate in the cytoplasm. Glutathione Synthetase (EC 6.3.2.3), no gene assigned. Rhea 13560; KEGG R00497; MetaNetX MNXR100450.
- (gamma-Glutamylcysteine)n-glycine + Reduced glutathione <=> [Glu(-Cys)]n+1-Gly + Glycine in the cytoplasm. Glutathione:poly(4-glutamyl-cysteinyl)glycine 4-glutamylcysteinyltransferase, encoded by WP_001254472.1.
- L-cysteinylglycine + L-glutamate => Reduced glutathione + H2O in the cytoplasm. Gamma-glutamyltransferase (EC 2.3.2.2), encoded by HPBCS100H1_RS00915. MetaNetX MNXR31648.
- N1,N8-Bis(glutathionyl)spermidine + Hydroperoxide <=> H2O + ROH + Trypanothione disulfide in the cytoplasm. trypanothione:hydroperoxide oxidoreductase, encoded by WP_000412973.1.